Histidine metabolism in an organism or community that the file does not name
Subsystem of SRR9274719.asm1 (Gibbons-Lab/2021_microbiome_course_data), a genome-scale metabolic model of an organism or community that the file does not name. It holds 14 reactions and 11 genes.
The model file names no subsystems; reactions are grouped by the subsystem or pathway that their identifiers have in BiGG, VMH, KEGG or MetaCyc, so a group may be only a fragment of its pathway.

reaction | equation | compartment | EC | gene rule | PMID
ALLTAHr: Allantoate amidinohydrolase  reversible | Allantoate + H2O <-> (-)-Ureidoglycolate + Urea | cytosol | 3.5.3.4 | - | -
PRPPS: Phosphoribosylpyrophosphate synthetase | ATP + Alpha-D-Ribose 5-phosphate <-> AMP + H+ + 5-Phospho-alpha-D-ribose 1-diphosphate | cytosol | 2.7.6.1 | k141_41_112 or k141_48_26 | -
ATPPRT: ATP phosphoribosyltransferase | ATP + 5-Phospho-alpha-D-ribose 1-diphosphate -> Diphosphate + 1-(5-Phosphoribosyl)-ATP | cytosol | 2.4.2.17 | k141_62_187 | -
PRATPP: Phosphoribosyl-ATP pyrophosphatase | H2O + 1-(5-Phosphoribosyl)-ATP -> H+ + Diphosphate + 1-(5-Phosphoribosyl)-AMP | cytosol | 3.6.1.31 | k141_28_75 or k141_62_180 or k141_62_186 | -
PRAMPC: Phosphoribosyl-AMP cyclohydrolase | H2O + 1-(5-Phosphoribosyl)-AMP -> 1-(5-Phosphoribosyl)-5-[(5-phosphoribosylamino)methylideneamino]imidazole-4-carboxamide | cytosol | 3.5.4.19 | k141_28_75 or k141_62_180 | -
PRMICI: 1-(5-phosphoribosyl)-5-[(5-phosphoribosylamino)methylideneamino)imidazole-4-carboxamide isomerase | 1-(5-Phosphoribosyl)-5-[(5-phosphoribosylamino)methylideneamino]imidazole-4-carboxamide <-> 5-[(5-phospho-1-deoxyribulos-1-ylamino)methylideneamino]-1-(5-phosphoribosyl)imidazole-4-carboxamide | cytosol | 5.3.1.16 | k141_28_80 or k141_62_179 | -
IG3PS: Imidazole-glycerol-3-phosphate synthase | L-Glutamine + 5-[(5-phospho-1-deoxyribulos-1-ylamino)methylideneamino]-1-(5-phosphoribosyl)imidazole-4-carboxamide -> 5-Amino-1-(5-Phospho-D-ribosyl)imidazole-4-carboxamide + D-erythro-1-(Imidazol-4-yl)glycerol 3-phosphate + L-Glutamate + H+ | cytosol | 2.4.2.-, 4.1.3.- | k141_62_179 or (k141_28_79 and k141_62_179) | -
IGPDH: Imidazoleglycerol-phosphate dehydratase | D-erythro-1-(Imidazol-4-yl)glycerol 3-phosphate -> H2O + 3-(Imidazol-4-yl)-2-oxopropyl phosphate | cytosol | 4.2.1.19 | k141_28_77 | -
HSTPT: Histidinol-phosphate transaminase | L-Glutamate + 3-(Imidazol-4-yl)-2-oxopropyl phosphate -> 2-Oxoglutarate + L-Histidinol phosphate | cytosol | 2.6.1.9 | k141_28_76 | -
HISTP: Histidinol-phosphatase | H2O + L-Histidinol phosphate -> L-Histidinol + Phosphate | cytosol | 3.1.3.15 | k141_28_77 | -
HDH: Histidinol dehydrogenase, cytosol | H2O + L-Histidinol + 2 Nicotinamide adenine dinucleotide -> 3 H+ + L-Histidine + 2 Nicotinamide adenine dinucleotide - reduced | cytosol | 1.1.1.23 | k141_28_75 | -
HISTD: Histidinol dehydrogenase | H2O + L-Histidinol + 2 Nicotinamide adenine dinucleotide -> 3 H+ + L-Histidine + 2 Nicotinamide adenine dinucleotide - reduced | cytosol | 1.1.1.23 | k141_28_75 | -
HISTDa: Histidinol dehydrogenase step (Histidinal forming) | L-Histidinol + Nicotinamide adenine dinucleotide <-> H+ + L-histidinal + Nicotinamide adenine dinucleotide - reduced | cytosol | - | k141_28_75 | -
HISTDb: Histidinol dehydrogenase (histidine forming) | H2O + L-histidinal + Nicotinamide adenine dinucleotide -> 2 H+ + L-Histidine + Nicotinamide adenine dinucleotide - reduced | cytosol | - | k141_28_75 | -